AGORA2 Pseudomonas stutzeri T13: Tetrahydrobiopterin metabolism
Organism: Pseudomonas stutzeri T13
4 reactions and 4 genes.
Reactions are grouped by the subsystem they have in other AGORA2 strains.

1. GTP Cyclohydrolase I (GTPCI), EC 3.5.4.16
   GTP + H2O -> 7,8-dihydroneopterin 3-triphosphate(4-) + Formate + H+  (cytoplasm)
   Genes: 1210443.6.1895_1.peg or 1210443.6.2950_1.peg
   Rhea 17476; KEGG R00424; MetaNetX MNXR100453

2. Tetrahydrobiopterin-4A-Carbinolamine Dehydratase (THBPT4ACAMDASE)
   4a-hydroxytetrahydrobiopterin -> 6,7-dihydrobiopterin + H2O  (cytoplasm)
   Genes: B319_RS0100570
   MetaNetX MNXR104802

3. 6, 7-Dihydropteridine Reductase (DHPR), EC 1.5.1.34
   6,7-dihydrobiopterin + H+ + NADH -> NAD+ + 5,6,7,8-tetrahydrobiopterin  (cytoplasm)
   Genes: B319_RS0120660
   MetaNetX MNXR97436

4. NADPH:6, 7-Dihydropteridine Oxidoreductase Ec:1.5.1.34 (r0398)
   6,7-dihydrobiopterin + H+ + NADPH -> NADP+ + 5,6,7,8-tetrahydrobiopterin  (cytoplasm)
   Genes: B319_RS0120660
   MetaNetX MNXR105334